AGORA2 Streptococcus agalactiae GB00226: Geraniol degradation
Organism: Streptococcus agalactiae GB00226
3 reactions and 5 genes.

- H2O + NAD+ + trans-Citral <=> Geranic acid + 2 H+ + NADH in the cytosol. geranial:NAD+ oxidoreductase, encoded by SAG0318_RS117145 or WP_000542446.1.
- 3-Hydroxy-5-methylhex-4-enoyl-CoA + NAD+ <=> 5-Methyl-3-oxo-4-hexenoyl-CoA + H+ + NADH in the cytosol. 3-hydroxy-5-methylhex-4-enoyl-CoA:NAD+ oxidoreductase, encoded by SAG0318_RS114240.
- 3-Hydroxy-3-(4-methylpent-3-en-1-yl)glutaryl-CoA <=> 7-Methyl-3-oxo-6-octenoyl-CoA + Acetate in the cytosol. 3-hydroxy-3-(4-methylpent-3-en-1-yl)glutaryl-CoA acetate-lyase, encoded by SAG0318_RS111265 or WP_000654092.1.